Pathway: Microbial metabolism in diverse environments - Jannaschia ovalis
KEGG pathway jov01120
Organism: Jannaschia ovalis (Prokaryotes > Bacteria > Alphaproteobacteria > Jannaschia)
Genes are placed on KEGG's reference pathway by orthology. The organism may not use every step.
Only part of this genome's gene assignments is listed here.
Class: Pathway map

[Pentose phosphate pathway (Pentose phosphate cycle) (module M00004, complete in this genome)]
1. beta-D-Glucose 6-phosphate <=> D-Glucono-1,5-lactone 6-phosphate. beta-D-Glucose 6-phosphate + NADP+ <=> D-Glucono-1,5-lactone 6-phosphate + NADPH + H+ (R02736, EC 1.1.1.363, 1.1.1.49). Catalysed by glucose-6-phosphate 1-dehydrogenase: zwf (P8627_14875). Alternatively: beta-D-Glucose 6-phosphate + NAD+ <=> D-Glucono-1,5-lactone 6-phosphate + NADH + H+ (R10907, EC 1.1.1.363). Catalysed by glucose-6-phosphate 1-dehydrogenase: zwf.
2. D-Glucono-1,5-lactone 6-phosphate <=> 6-Phospho-D-gluconate. D-Glucono-1,5-lactone 6-phosphate + H2O <=> 6-Phospho-D-gluconate (R02035, EC 3.1.1.31). Catalysed by 6-phosphogluconolactonase: pgl (P8627_14880).
3. 6-Phospho-D-gluconate <=> D-Ribulose 5-phosphate. 6-Phospho-D-gluconate + NADP+ <=> D-Ribulose 5-phosphate + CO2 + NADPH + H+ (R01528, EC 1.1.1.44). Catalysed by 6-phosphogluconate dehydrogenase: gndA (P8627_04195). Alternatively: 6-Phospho-D-gluconate + NAD+ <=> D-Ribulose 5-phosphate + CO2 + NADH + H+ (R10221, EC 1.1.1.343). Catalysed by 6-phosphogluconate dehydrogenase: gndA.
4. D-Ribulose 5-phosphate <=> D-Xylulose 5-phosphate (R01529, EC 5.1.3.1). Catalysed by ribulose-phosphate 3-epimerase: rpe (P8627_01930).
5. From the product of step 3: D-Ribulose 5-phosphate <=> D-Ribose 5-phosphate. D-Ribose 5-phosphate <=> D-Ribulose 5-phosphate (R01056, EC 5.3.1.6). Catalysed by ribose 5-phosphate isomerase A: rpiA (P8627_05530); ribose 5-phosphate isomerase B: rpiB (P8627_10120).
6. D-Ribose 5-phosphate + D-Xylulose 5-phosphate <=> Sedoheptulose 7-phosphate + D-Glyceraldehyde 3-phosphate. Sedoheptulose 7-phosphate + D-Glyceraldehyde 3-phosphate <=> D-Ribose 5-phosphate + D-Xylulose 5-phosphate (R01641, EC 2.2.1.1). Catalysed by transketolase: tkt (P8627_15345).
7. Sedoheptulose 7-phosphate + D-Glyceraldehyde 3-phosphate <=> D-Erythrose 4-phosphate + D-Fructose 6-phosphate (R08575, EC 2.2.1.2). Catalysed by transaldolase: fsa (P8627_06755).
8. D-Erythrose 4-phosphate + D-Xylulose 5-phosphate <=> D-Fructose 6-phosphate + D-Glyceraldehyde 3-phosphate. D-Fructose 6-phosphate + D-Glyceraldehyde 3-phosphate <=> D-Erythrose 4-phosphate + D-Xylulose 5-phosphate (R01067, EC 2.2.1.1). Catalysed by transketolase: tkt.
9. D-Fructose 6-phosphate <=> alpha-D-Glucose 6-phosphate. alpha-D-Glucose 6-phosphate <=> D-Fructose 6-phosphate (R13199, EC 5.3.1.9). Catalysed by glucose-6-phosphate isomerase: pgi (P8627_14885).
10. alpha-D-Glucose 6-phosphate <=> beta-D-Glucose 6-phosphate (R02739, EC 5.3.1.9). Catalysed by glucose-6-phosphate isomerase: pgi.

[Entner-Doudoroff pathway, glucose-6P => glyceraldehyde-3P + pyruvate (module M00008, complete in this genome)]
1. beta-D-Glucose 6-phosphate <=> D-Glucono-1,5-lactone 6-phosphate. Reaction R02736 (zwf), as in step 1 of module M00004.
2. D-Glucono-1,5-lactone 6-phosphate <=> 6-Phospho-D-gluconate. Reaction R02035 (pgl), as in step 2 of module M00004.
3. 6-Phospho-D-gluconate <=> 2-Dehydro-3-deoxy-6-phospho-D-gluconate. 6-Phospho-D-gluconate <=> 2-Dehydro-3-deoxy-6-phospho-D-gluconate + H2O (R02036, EC 4.2.1.12). Catalysed by phosphogluconate dehydratase: edd (P8627_16155).
4. 2-Dehydro-3-deoxy-6-phospho-D-gluconate <=> D-Glyceraldehyde 3-phosphate + Pyruvate (R05605, EC 4.1.2.14). Catalysed by 2-dehydro-3-deoxyphosphogluconate aldolase / (4S)-4-hydroxy-2-oxoglutarate aldolase: eda (P8627_16160).

[Reductive pentose phosphate cycle (Calvin cycle) (module M00165, partly present)]
1. CO2 + D-Ribulose 1,5-bisphosphate <=> 3-Phospho-D-glycerate. Reaction R00024.
2. 3-Phospho-D-glycerate <=> 3-Phospho-D-glyceroyl phosphate. Reaction R01512.
3. 3-Phospho-D-glyceroyl phosphate <=> D-Glyceraldehyde 3-phosphate. Reaction R01061 or R01063.
4. D-Glyceraldehyde 3-phosphate <=> Glycerone phosphate (R01015, EC 5.3.1.1). Catalysed by triosephosphate isomerase (TIM): tpiA (P8627_14545).
5. D-Glyceraldehyde 3-phosphate + Glycerone phosphate <=> D-Fructose 1,6-bisphosphate. Reaction R01068.
6. D-Fructose 1,6-bisphosphate <=> D-Fructose 6-phosphate. D-Fructose 1,6-bisphosphate + H2O <=> D-Fructose 6-phosphate + Orthophosphate (R00762, EC 3.1.3.11). Catalysed by fructose-1,6-bisphosphatase II / sedoheptulose-1,7-bisphosphatase: glpX (P8627_01360).
7. D-Fructose 6-phosphate + D-Glyceraldehyde 3-phosphate <=> D-Erythrose 4-phosphate + D-Xylulose 5-phosphate. Reaction R01067 (tkt), as in step 8 of module M00004.
8. D-Erythrose 4-phosphate + Glycerone phosphate <=> Sedoheptulose 1,7-bisphosphate. Reaction R01829.
9. From the product of step 7: D-Erythrose 4-phosphate + D-Fructose 6-phosphate <=> Sedoheptulose 7-phosphate + D-Glyceraldehyde 3-phosphate. Reaction R08575 (fsa), as in step 7 of module M00004.
10. From the product of step 8: Sedoheptulose 1,7-bisphosphate <=> Sedoheptulose 7-phosphate. Sedoheptulose 1,7-bisphosphate + H2O <=> Sedoheptulose 7-phosphate + Orthophosphate (R01845, EC 3.1.3.11, 3.1.3.37). Catalysed by fructose-1,6-bisphosphatase II / sedoheptulose-1,7-bisphosphatase: glpX.
11. Sedoheptulose 7-phosphate + D-Glyceraldehyde 3-phosphate <=> D-Ribose 5-phosphate + D-Xylulose 5-phosphate. Reaction R01641 (tkt), as in step 6 of module M00004.
12. D-Ribose 5-phosphate <=> D-Ribulose 5-phosphate. Reaction R01056 (rpiA, rpiB), as in step 5 of module M00004.
13. From the product of step 11: D-Xylulose 5-phosphate <=> D-Ribulose 5-phosphate. Reaction R01529 (rpe), as in step 4 of module M00004.
14. D-Ribulose 5-phosphate <=> D-Ribulose 1,5-bisphosphate. Reaction R01523.

[Further reactions]
  Acetyl-CoA <=> Malonyl-CoA. ATP + Acetyl-CoA + HCO3- <=> ADP + Orthophosphate + Malonyl-CoA (R00742, EC 6.4.1.2). Catalysed by acetyl-CoA carboxylase, biotin carboxylase subunit: accC (P8627_12455); acetyl-CoA carboxylase carboxyl transferase subunit beta: accD (P8627_09250); acetyl-CoA carboxylase biotin carboxyl carrier protein: accB (P8627_12460).
  Propenoyl-CoA <=> Propanoyl-CoA. Propanoyl-CoA + NADP+ <=> Propenoyl-CoA + NADPH + H+ (R00919, EC 1.3.1.-). Catalysed by acrylyl-CoA reductase (NADPH): acuI (P8627_15620).
  (S)-Methylmalonyl-CoA <=> (R)-Methylmalonyl-CoA. (R)-Methylmalonyl-CoA <=> (S)-Methylmalonyl-CoA (R02765, EC 5.1.99.1). Catalysed by methylmalonyl-CoA/ethylmalonyl-CoA epimerase: mce (P8627_06495).
  (R)-Methylmalonyl-CoA <=> Succinyl-CoA (R00833, EC 5.4.99.2). Catalysed by methylmalonyl-CoA mutase: scpA (P8627_13555).
  Succinate <=> Fumarate. Quinone + Succinate <=> Hydroquinone + Fumarate (R02164, EC 1.3.5.1). Catalysed by succinate dehydrogenase flavoprotein subunit: sdhA (P8627_07380); succinate dehydrogenase cytochrome b subunit: sdhC (P8627_07390); succinate dehydrogenase subunit D: sdhC (P8627_09645).
  Fumarate <=> (S)-Malate. (S)-Malate <=> Fumarate + H2O (R01082, EC 4.2.1.2). Catalysed by fumarate hydratase, class II: fumC (P8627_15555).
  (S)-3-Hydroxybutanoyl-CoA <=> Acetoacetyl-CoA. (S)-3-Hydroxybutanoyl-CoA + NAD+ <=> Acetoacetyl-CoA + NADH + H+ (R01975, EC 1.1.1.35). Catalysed by 3-hydroxyacyl-CoA dehydrogenase: P8627_09500.
  Acetoacetyl-CoA <=> Acetyl-CoA. 2 Acetyl-CoA <=> CoA + Acetoacetyl-CoA (R00238, EC 2.3.1.9). Catalysed by acetyl-CoA C-acetyltransferase: P8627_04645.
  Oxaloacetate <=> (S)-Malate. (S)-Malate + NAD+ <=> Oxaloacetate + NADH + H+ (R00342, EC 1.1.1.37). Catalysed by malate dehydrogenase: mdh (P8627_07430).
  Succinate <=> Succinyl-CoA. ATP + Succinate + CoA <=> ADP + Orthophosphate + Succinyl-CoA (R00405, EC 6.2.1.5). Catalysed by succinyl-CoA synthetase alpha subunit: sucD (P8627_07450); succinyl-CoA synthetase beta subunit: sucC (P8627_07435).
  Isocitrate <=> cis-Aconitate. Isocitrate <=> cis-Aconitate + H2O (R01900, EC 4.2.1.3). Catalysed by aconitate hydratase A / 2-methylisocitrate dehydratase: acnA (P8627_01400).
  cis-Aconitate <=> Citrate. Citrate <=> cis-Aconitate + H2O (R01325, EC 4.2.1.3). Catalysed by aconitate hydratase A / 2-methylisocitrate dehydratase: acnA.
  Crotonoyl-CoA <=> (2S)-Ethylmalonyl-CoA. (2S)-Ethylmalonyl-CoA + NADP+ <=> Crotonoyl-CoA + CO2 + NADPH + H+ (R09291, EC 1.3.1.85). Catalysed by crotonyl-CoA carboxylase/reductase: ccrA (P8627_07320).
  (2S)-Ethylmalonyl-CoA <=> (2R)-Ethylmalonyl-CoA (R09979, EC 5.1.99.1). Catalysed by methylmalonyl-CoA/ethylmalonyl-CoA epimerase: mce.
  Oxaloacetate + Acetyl-CoA <=> Citrate. Citrate + CoA <=> Acetyl-CoA + H2O + Oxaloacetate (R00351, EC 2.3.3.1). Catalysed by citrate synthase: gltA (P8627_16050).
  L-Serine <=> Hydroxypyruvate. L-Serine + Glyoxylate <=> Hydroxypyruvate + Glycine (R00588, EC 2.6.1.45). Catalysed by alanine-glyoxylate transaminase / serine-glyoxylate transaminase / serine-pyruvate transaminase: P8627_12185.
  2-Phospho-D-glycerate <=> Phosphoenolpyruvate. 2-Phospho-D-glycerate <=> Phosphoenolpyruvate + H2O (R00658, EC 4.2.1.11). Catalysed by enolase 1/2/3: eno (P8627_15865).
  Phenylacetic acid <=> Phenylacetyl-CoA. ATP + Phenylacetic acid + CoA <=> AMP + Diphosphate + Phenylacetyl-CoA (R02539, EC 6.2.1.30). Catalysed by phenylacetate-CoA ligase: paaF (P8627_08075).
  Phenylacetyl-CoA <=> 2-(1,2-Epoxy-1,2-dihydrophenyl)acetyl-CoA. Phenylacetyl-CoA + Oxygen + NADPH + H+ <=> 2-(1,2-Epoxy-1,2-dihydrophenyl)acetyl-CoA + H2O + NADP+ (R09838, EC 1.14.13.149). Catalysed by ring-1,2-phenylacetyl-CoA epoxidase subunit PaaA: paaA (P8627_08050); ring-1,2-phenylacetyl-CoA epoxidase subunit PaaB: paaB (P8627_08055); ring-1,2-phenylacetyl-CoA epoxidase subunit PaaC: paaC (P8627_08060); ring-1,2-phenylacetyl-CoA epoxidase subunit PaaD: paaJ (P8627_08065).
  2-Oxepin-2(3H)-ylideneacetyl-CoA <=> 3-Oxo-5,6-dehydrosuberyl-CoA semialdehyde. 2-Oxepin-2(3H)-ylideneacetyl-CoA + H2O <=> 3-Oxo-5,6-dehydrosuberyl-CoA semialdehyde (R09836, EC 3.3.2.12). Catalysed by oxepin-CoA hydrolase / 3-oxo-5,6-dehydrosuberyl-CoA semialdehyde dehydrogenase: paaZ (P8627_08085).
  3-Oxo-5,6-dehydrosuberyl-CoA semialdehyde <=> 3-Oxo-5,6-dehydrosuberyl-CoA. 3-Oxo-5,6-dehydrosuberyl-CoA semialdehyde + NADP+ + H2O <=> 3-Oxo-5,6-dehydrosuberyl-CoA + NADPH + H+ (R09820, EC 1.2.1.91). Catalysed by oxepin-CoA hydrolase / 3-oxo-5,6-dehydrosuberyl-CoA semialdehyde dehydrogenase: paaZ.
  10-Formyltetrahydrofolate <=> 5,10-Methenyltetrahydrofolate. 5,10-Methenyltetrahydrofolate + H2O <=> 10-Formyltetrahydrofolate + H+ (R01655, EC 3.5.4.9). Catalysed by methylenetetrahydrofolate dehydrogenase (NADP+) / methenyltetrahydrofolate cyclohydrolase: folD (P8627_03695).
  5,10-Methenyltetrahydrofolate <=> 5,10-Methylenetetrahydrofolate. 5,10-Methylenetetrahydrofolate + NADP+ <=> 5,10-Methenyltetrahydrofolate + NADPH (R01220, EC 1.5.1.5). Catalysed by methylenetetrahydrofolate dehydrogenase (NADP+) / methenyltetrahydrofolate cyclohydrolase: folD.
  (2R)-3-Sulfolactate <=> 3-Sulfopyruvate. (2R)-3-Sulfolactate + NAD+ <=> 3-Sulfopyruvate + NADH + H+ (R07136, EC 1.1.1.37). Catalysed by malate dehydrogenase: mdh.
  L-Aspartate <=> 4-Phospho-L-aspartate. ATP + L-Aspartate <=> ADP + 4-Phospho-L-aspartate (R00480, EC 2.7.2.4). Catalysed by aspartate kinase: P8627_11050.
  D-Galacturonate <=> D-Tagaturonate (R01983, EC 5.3.1.12). Catalysed by glucuronate isomerase: uxaC (P8627_09210).
  S,S-Dimethyl-beta-propiothetin <=> Dimethyl sulfide + Acrylic acid (R02574, EC 4.4.1.3). Catalysed by dimethylpropiothetin dethiomethylase: P8627_01545.
  (S)-Malate <=> Pyruvate + CO2. (S)-Malate + NADP+ <=> Pyruvate + CO2 + NADPH + H+ (R00216, EC 1.1.1.40). Catalysed by malate dehydrogenase (oxaloacetate-decarboxylating)(NADP+): P8627_08585.
  2-Oxo-2,3-dihydrofuran-5-acetate <=> 3-Oxoadipate. 2-Oxo-2,3-dihydrofuran-5-acetate + H2O <=> 3-Oxoadipate (R02991, EC 3.1.1.24). Catalysed by 3-oxoadipate enol-lactonase: pcaD (P8627_05800).
  Thiosulfate <=> Sulfate. Thiosulfate + 5 H2O + 8 Ferricytochrome c <=> 2 Sulfate + 8 Ferrocytochrome c + 10 H+ (R10151). Catalysed by L-cysteine S-thiosulfotransferase: soxA (P8627_05040); L-cysteine S-thiosulfotransferase: soxX (P8627_05055); sulfane dehydrogenase subunit SoxC: soxC (P8627_05025); sulfur-oxidizing protein SoxY: soxY (P8627_05050); sulfur-oxidizing protein SoxZ: soxZ (P8627_05045).
  (Z)-But-2-ene-1,2,3-tricarboxylate <=> (2S,3R)-3-Hydroxybutane-1,2,3-tricarboxylate. (2S,3R)-3-Hydroxybutane-1,2,3-tricarboxylate <=> (Z)-But-2-ene-1,2,3-tricarboxylate + H2O (R04425, EC 4.2.1.99). Catalysed by aconitate hydratase A / 2-methylisocitrate dehydratase: acnA.
  Acetaldehyde <=> Acetate. Acetaldehyde + NAD+ + H2O <=> Acetate + NADH + H+ (R00710, EC 1.2.1.3). Catalysed by aldehyde dehydrogenase (NAD+): P8627_04640.
  Glycolate <=> Glyoxylate. Glycolate + Oxygen <=> Glyoxylate + Hydrogen peroxide (R00475, EC 1.1.3.15). Catalysed by glycolate dehydrogenase FAD-linked subunit: P8627_04780; glycolate dehydrogenase iron-sulfur subunit: glcF (P8627_04770).
  Glycolate <=> Glyoxylate. Glycolate + Acceptor <=> Glyoxylate + Reduced acceptor (R00476, EC 1.1.99.14). Catalysed by glycolate dehydrogenase FAD-linked subunit: P8627_04780; glycolate dehydrogenase iron-sulfur subunit: glcF.
  Pyruvate <=> Phosphoenolpyruvate. ATP + Pyruvate <=> ADP + Phosphoenolpyruvate (R00200, EC 2.7.1.40). Catalysed by pyruvate kinase: pyk (P8627_06080).
  Pyruvate <=> Acetyl-CoA. Pyruvate + CoA + NAD+ <=> Acetyl-CoA + CO2 + NADH + H+ (R00209, EC 1.2.1.104). Catalysed by pyruvate dehydrogenase E1 component subunit alpha: pdhA (P8627_15305); dihydrolipoyl dehydrogenase: lpdA (P8627_07485), lpdA (P8627_14470).
  2-Oxoglutarate <=> Succinyl-CoA. 2-Oxoglutarate + CoA + NAD+ <=> Succinyl-CoA + CO2 + NADH + H+ (R08549, EC 1.2.1.105). Catalysed by dihydrolipoyl dehydrogenase: lpdA; 2-oxoglutarate dehydrogenase E2 component (dihydrolipoamide succinyltransferase): odhB (P8627_07465).
  L-Glutamate <=> L-Glutamyl-tRNA(Glu). tRNA(Glu) + L-Glutamate + ATP <=> L-Glutamyl-tRNA(Glu) + Diphosphate + AMP (R05578, EC 6.1.1.17). Catalysed by glutamyl-tRNA synthetase: gltX (P8627_14140), gltX (P8627_16055).
  5-Aminolevulinate <=> Porphobilinogen. 2 5-Aminolevulinate <=> Porphobilinogen + 2 H2O (R00036, EC 4.2.1.24). Catalysed by porphobilinogen synthase: hemB (P8627_03555).
  Porphobilinogen <=> Hydroxymethylbilane. 4 Porphobilinogen + H2O <=> Hydroxymethylbilane + 4 Ammonia (R00084, EC 2.5.1.61). Catalysed by hydroxymethylbilane synthase: hemC (P8627_04205).
  Uroporphyrinogen III <=> Precorrin 2. 2 S-Adenosyl-L-methionine + Uroporphyrinogen III <=> 2 S-Adenosyl-L-homocysteine + Precorrin 2 (R03194, EC 2.1.1.107). Catalysed by uroporphyrin-III C-methyltransferase / precorrin-2 dehydrogenase / sirohydrochlorin ferrochelatase: cysG (P8627_13950); uroporphyrin-III C-methyltransferase: cobA (P8627_15815).
  Precorrin 2 <=> Sirohydrochlorin. Precorrin 2 + NAD+ <=> Sirohydrochlorin + NADH + H+ (R03947, EC 1.3.1.76). Catalysed by uroporphyrin-III C-methyltransferase / precorrin-2 dehydrogenase / sirohydrochlorin ferrochelatase: cysG.
  3-Phospho-D-glycerate <=> 3-Phosphonooxypyruvate. 3-Phospho-D-glycerate + NAD+ <=> 3-Phosphonooxypyruvate + NADH + H+ (R01513, EC 1.1.1.95). Catalysed by D-3-phosphoglycerate dehydrogenase / 2-oxoglutarate reductase: serA (P8627_10725).
  L-Serine <=> O-Acetyl-L-serine. L-Serine + Acetyl-CoA <=> O-Acetyl-L-serine + CoA (R00586, EC 2.3.1.30). Catalysed by serine O-acetyltransferase: cysE (P8627_15285).
  2-Phospho-D-glycerate <=> 3-Phospho-D-glycerate (R01518, EC 5.4.2.12). Catalysed by 2,3-bisphosphoglycerate-independent phosphoglycerate mutase: gpmI (P8627_09145).
  alpha-D-Glucose 6-phosphate <=> beta-D-Fructose 6-phosphate (R02740, EC 5.3.1.9). Catalysed by glucose-6-phosphate isomerase: pgi.
  Homogentisate <=> 4-Maleylacetoacetate. Homogentisate + Oxygen <=> 4-Maleylacetoacetate (R02519, EC 1.13.11.5). Catalysed by homogentisate 1,2-dioxygenase: hmgA (P8627_00045).
  3,4-Dihydroxybenzoate <=> 3-Carboxy-cis,cis-muconate. 3,4-Dihydroxybenzoate + Oxygen <=> 3-Carboxy-cis,cis-muconate (R01631, EC 1.13.11.3). Catalysed by protocatechuate 3,4-dioxygenase, alpha subunit: pcaG (P8627_13700); protocatechuate 3,4-dioxygenase, beta subunit: pcaH (P8627_13705).
  Formate <=> CO2. Formate + NAD+ <=> H+ + CO2 + NADH (R00519, EC 1.17.1.9). Catalysed by formate dehydrogenase major subunit: fdhF (P8627_11530).
  4-Hydroxybenzoate <=> 3,4-Dihydroxybenzoate. 4-Hydroxybenzoate + Oxygen + NADPH + H+ <=> 3,4-Dihydroxybenzoate + NADP+ + H2O (R01298, EC 1.14.13.2). Catalysed by p-hydroxybenzoate 3-monooxygenase: pobA (P8627_05795).
  S-(Hydroxymethyl)glutathione <=> S-Formylglutathione. S-(Hydroxymethyl)glutathione + NAD+ <=> S-Formylglutathione + NADH + H+ (R06983, EC 1.1.1.284). Catalysed by S-(hydroxymethyl)glutathione dehydrogenase / alcohol dehydrogenase: P8627_09050.
  S-Formylglutathione <=> Formate. S-Formylglutathione + H2O <=> Formate + Glutathione (R00527, EC 3.1.2.12). Catalysed by S-formylglutathione hydrolase: fghA (P8627_09340).
  Coenzyme F420 <=> Reduced coenzyme F420. Coenzyme F420 + Hydrogen <=> Reduced coenzyme F420 (R03025, EC 1.12.98.1). Catalysed by coenzyme F420 hydrogenase subunit beta: P8627_10145.
  3-Hydroxypimeloyl-CoA <=> 3-Oxopimeloyl-CoA. 3-Hydroxypimeloyl-CoA + NAD+ <=> 3-Oxopimeloyl-CoA + NADH + H+ (R05305, EC 1.1.1.35). Catalysed by 3-hydroxyacyl-CoA dehydrogenase: P8627_09500.
  Xanthine <=> Urate. Xanthine + NAD+ + H2O <=> Urate + NADH + H+ (R02103, EC 1.17.1.4). Catalysed by xanthine dehydrogenase YagS FAD-binding subunit: P8627_00235.
  5-Hydroxyisourate <=> 5-Hydroxy-2-oxo-4-ureido-2,5-dihydro-1H-imidazole-5-carboxylate. 5-Hydroxyisourate + H2O <=> 5-Hydroxy-2-oxo-4-ureido-2,5-dihydro-1H-imidazole-5-carboxylate (R06601, EC 3.5.2.17). Catalysed by 5-hydroxyisourate hydrolase: uraH (P8627_06920).
  (S)-Allantoin <=> Allantoate. (S)-Allantoin + H2O <=> Allantoate (R02425, EC 3.5.2.5). Catalysed by allantoinase: puuE (P8627_06915).
  Urea <=> HCO3- + Ammonia. Urea + 2 H2O <=> HCO3- + 2 Ammonia (R13420, EC 3.5.1.5). Catalysed by urease subunit alpha: ureC (P8627_06865).
  Ammonia <=> L-Glutamine. ATP + L-Glutamate + Ammonia <=> ADP + Orthophosphate + L-Glutamine (R00253, EC 6.3.1.2). Catalysed by glutamine synthetase: glnA (P8627_13715).
  Acrylamide <=> Acrylonitrile. Acrylamide <=> Acrylonitrile + H2O (R05379, EC 4.2.1.84). Catalysed by nitrile hydratase subunit alpha: nthA (P8627_14100).
  3'-Phosphoadenylyl sulfate <=> Adenylyl sulfate. 3'-Phosphoadenylyl sulfate + H2O <=> Adenylyl sulfate + Orthophosphate (R00508, EC 3.1.3.7). Catalysed by 3'(2'), 5'-bisphosphate nucleotidase: cysQ (P8627_08620).
  Sulfite <=> Sulfate. Sulfite + Quinone + H2O <=> Sulfate + Hydroquinone (R11487, EC 1.8.5.6). Catalysed by sulfite dehydrogenase (quinone) subunit SoeB: P8627_15750.
  O-Succinyl-L-homoserine + Hydrogen sulfide <=> L-Homocysteine + Succinate (R01288, EC 2.5.1.-). Catalysed by O-succinylhomoserine sulfhydrylase: metZ (P8627_02175).
  Thiosulfate <=> Sulfite. Thiosulfate + Cyanide ion <=> Sulfite + Thiocyanate (R01931, EC 2.8.1.1). Catalysed by thiosulfate/3-mercaptopyruvate sulfurtransferase: sseA (P8627_11230).
  O-Phospho-L-serine <=> L-Serine. O-Phospho-L-serine + H2O <=> L-Serine + Orthophosphate (R00582, EC 3.1.3.3). Catalysed by phosphoserine phosphatase: serB (P8627_10715).
  Ethanol <=> Acetaldehyde. Ethanol + NAD+ <=> Acetaldehyde + NADH + H+ (R00754, EC 1.1.1.1). Catalysed by S-(hydroxymethyl)glutathione dehydrogenase / alcohol dehydrogenase: P8627_09050.
  D-Glucose 1-phosphate <=> alpha-D-Glucose 6-phosphate (R00959, EC 5.4.2.2). Catalysed by phosphomannomutase / phosphoglucomutase: P8627_01555.
  D-Glucuronate <=> D-Fructuronate (R01482, EC 5.3.1.12). Catalysed by glucuronate isomerase: uxaC.
  O-Phospho-L-homoserine <=> L-Threonine. O-Phospho-L-homoserine + H2O <=> L-Threonine + Orthophosphate (R01466, EC 4.2.3.1). Catalysed by threonine synthase: thrC (P8627_06430).
  L-Homoserine <=> O-Succinyl-L-homoserine. Succinyl-CoA + L-Homoserine <=> CoA + O-Succinyl-L-homoserine (R01777, EC 2.3.1.46). Catalysed by homoserine O-succinyltransferase/O-acetyltransferase: metA (P8627_15110).
  LL-2,6-Diaminoheptanedioate <=> meso-2,6-Diaminoheptanedioate (R02735, EC 5.1.1.7). Catalysed by diaminopimelate epimerase: dapF (P8627_08970).
  meso-2,6-Diaminoheptanedioate <=> L-Lysine. meso-2,6-Diaminoheptanedioate <=> L-Lysine + CO2 (R00451, EC 4.1.1.20). Catalysed by diaminopimelate decarboxylase: lysA (P8627_04710).
  D-Allose 6-phosphate <=> D-Allulose 6-phosphate (R09030, EC 5.3.1.6). Catalysed by ribose 5-phosphate isomerase B: rpiB.
  2,3,4,5-Tetrahydrodipicolinate <=> (2S,4S)-4-Hydroxy-2,3,4,5-tetrahydrodipicolinate. 2,3,4,5-Tetrahydrodipicolinate + NAD+ + H2O <=> (2S,4S)-4-Hydroxy-2,3,4,5-tetrahydrodipicolinate + NADH + H+ (R04198, EC 1.17.1.8). Catalysed by 4-hydroxy-tetrahydrodipicolinate reductase: dapB (P8627_05975).
  2,3,4,5-Tetrahydrodipicolinate <=> (2S,4S)-4-Hydroxy-2,3,4,5-tetrahydrodipicolinate. 2,3,4,5-Tetrahydrodipicolinate + NADP+ + H2O <=> (2S,4S)-4-Hydroxy-2,3,4,5-tetrahydrodipicolinate + NADPH + H+ (R04199, EC 1.17.1.8). Catalysed by 4-hydroxy-tetrahydrodipicolinate reductase: dapB.
  2,3,4,5-Tetrahydrodipicolinate <=> N-Succinyl-2-L-amino-6-oxoheptanedioate. Succinyl-CoA + 2,3,4,5-Tetrahydrodipicolinate + H2O <=> CoA + N-Succinyl-2-L-amino-6-oxoheptanedioate (R04365, EC 2.3.1.117). Catalysed by 2,3,4,5-tetrahydropyridine-2,6-dicarboxylate N-succinyltransferase: dapD (P8627_10265).
  N-Succinyl-LL-2,6-diaminoheptanedioate <=> N-Succinyl-2-L-amino-6-oxoheptanedioate. N-Succinyl-LL-2,6-diaminoheptanedioate + 2-Oxoglutarate <=> N-Succinyl-2-L-amino-6-oxoheptanedioate + L-Glutamate (R04475, EC 2.6.1.17). Catalysed by acetylornithine/N-succinyldiaminopimelate aminotransferase: P8627_03745.
  Chloroacetaldehyde <=> Chloroacetic acid. Chloroacetaldehyde + NAD+ + H2O <=> Chloroacetic acid + NADH + H+ (R05286, EC 1.2.1.3). Catalysed by aldehyde dehydrogenase (NAD+): P8627_04640.
  trans-3-Chloro-2-propene-1-ol <=> trans-3-Chloroallyl aldehyde. trans-3-Chloro-2-propene-1-ol + NAD+ <=> trans-3-Chloroallyl aldehyde + NADH + H+ (R05233, EC 1.1.1.1). Catalysed by S-(hydroxymethyl)glutathione dehydrogenase / alcohol dehydrogenase: P8627_09050.
  trans-3-Chloroallyl aldehyde <=> trans-3-Chloroacrylic acid. trans-3-Chloroallyl aldehyde + H2O <=> trans-3-Chloroacrylic acid + 2 H+ (R05237, EC 1.2.1.3). Catalysed by aldehyde dehydrogenase (NAD+): P8627_04640.
  cis-3-Chloro-2-propene-1-ol <=> cis-3-Chloroallyl aldehyde. cis-3-Chloro-2-propene-1-ol + NAD+ <=> cis-3-Chloroallyl aldehyde + NADH + H+ (R05234, EC 1.1.1.1). Catalysed by S-(hydroxymethyl)glutathione dehydrogenase / alcohol dehydrogenase: P8627_09050.
  cis-3-Chloroallyl aldehyde <=> cis-3-Chloroacrylic acid. cis-3-Chloroallyl aldehyde + H2O <=> cis-3-Chloroacrylic acid + 2 H+ (R05238, EC 1.2.1.3). Catalysed by aldehyde dehydrogenase (NAD+): P8627_04640.
  1-Hydroxymethylnaphthalene <=> 1-Naphthaldehyde. 1-Hydroxymethylnaphthalene + NAD+ <=> 1-Naphthaldehyde + NADH + H+ (R06917, EC 1.1.1.1). Catalysed by S-(hydroxymethyl)glutathione dehydrogenase / alcohol dehydrogenase: P8627_09050.
  (2-Naphthyl)methanol <=> 2-Naphthaldehyde. (2-Naphthyl)methanol + NAD+ <=> 2-Naphthaldehyde + NADH + H+ (R06927, EC 1.1.1.1). Catalysed by S-(hydroxymethyl)glutathione dehydrogenase / alcohol dehydrogenase: P8627_09050.
  Phenylacetonitrile <=> 2-Phenylacetamide. Phenylacetonitrile + H2O <=> 2-Phenylacetamide (R07854, EC 4.2.1.84). Catalysed by nitrile hydratase subunit alpha: nthA.
  Bromoxynil <=> 3,5-Dibromo-4-hydroxybenzamide. Bromoxynil + H2O <=> 3,5-Dibromo-4-hydroxybenzamide (R07780, EC 4.2.1.84). Catalysed by nitrile hydratase subunit alpha: nthA.
  Benzonitrile <=> Benzamide. Benzonitrile + H2O <=> Benzamide (R05596, EC 4.2.1.84). Catalysed by nitrile hydratase subunit alpha: nthA.

[Other genes on the map]
  P8627_05490: 2Fe-2S iron-sulfur cluster-binding protein [K04755]

[Modules complete in this genome]
  Pentose phosphate pathway (Pentose phosphate cycle) (M00004)
  Pentose phosphate pathway, oxidative phase, glucose-6P => ribulose-5P (M00006)
  Pentose phosphate pathway, non-oxidative phase, fructose-6P => ribose-5P (M00007)
  Entner-Doudoroff pathway, glucose-6P => glyceraldehyde-3P + pyruvate (M00008)
  Sulfur oxidation, SOX system, thiosulfate => sulfate (M00595)
  CAM (Crassulacean acid metabolism), light (M00169)
